A KEGG organism pathway
Organism: Staphylococcus argenteus (Prokaryotes > Bacteria > Bacilli > Staphylococcus) (part 6 of 6)
Derived from the reference map by orthology, which does not show that the pathway is active here.

Further reactions:
3,4-Dihydroxymandelaldehyde <=> 3,4-Dihydroxyphenylethyleneglycol. 3,4-Dihydroxyphenylethyleneglycol + NAD+ <=> 3,4-Dihydroxymandelaldehyde + NADH + H+ (R04880, EC 1.1.1.1). Catalysed by acetaldehyde dehydrogenase / alcohol dehydrogenase: SAMSHR1132_01220; alcohol dehydrogenase, propanol-preferring: SAMSHR1132_05480.
L-Glutamate 5-semialdehyde <=> L-Glutamate. L-Glutamate 5-semialdehyde + NAD+ + H2O <=> L-Glutamate + NADH + H+ (R00245, EC 1.2.1.88). Catalysed by 1-pyrroline-5-carboxylate dehydrogenase: SAMSHR1132_23750.
3'-Phosphoadenylyl sulfate <=> Adenylyl sulfate. 3'-Phosphoadenylyl sulfate + H2O <=> Adenylyl sulfate + Orthophosphate (R00508, EC 3.1.3.7). Catalysed by bifunctional oligoribonuclease and PAP phosphatase NrnA: SAMSHR1132_15540.
Galactitol <=> Galactitol 1-phosphate. Galactitol + Protein N(pi)-phospho-L-histidine <=> Galactitol 1-phosphate + Protein histidine (R05570, EC 2.7.1.200). Catalysed by galactitol PTS system EIIA component: SAMSHR1132_02130; galactitol PTS system EIIB component: SAMSHR1132_02140; galactitol PTS system EIIC component: SAMSHR1132_02150.
Lactose <=> Lactose 6'-phosphate. Protein N(pi)-phospho-L-histidine + Lactose <=> Protein histidine + Lactose 6'-phosphate (R04393, EC 2.7.1.207). Catalysed by lactose PTS system EIIA component: SAMSHR1132_20230; lactose PTS system EIICB component: SAMSHR1132_20220.
Lactose 6'-phosphate <=> D-Galactose 6-phosphate. Lactose 6'-phosphate + H2O <=> beta-D-Glucose + D-Galactose 6-phosphate (R03256, EC 3.2.1.85). Catalysed by 6-phospho-beta-galactosidase: SAMSHR1132_20210.
D-Galactose 6-phosphate <=> D-Tagatose 6-phosphate (R03240, EC 5.3.1.26). Catalysed by galactose-6-phosphate isomerase: SAMSHR1132_20260, SAMSHR1132_20270.
Raffinose <=> Melibiose. Raffinose + H2O <=> Melibiose + D-Fructose (R02410, EC 3.2.1.26). Catalysed by beta-fructofuranosidase: SAMSHR1132_18630.
Stachyose <=> D-Gal alpha 1->6D-Gal alpha 1->6D-Glucose. Stachyose + H2O <=> D-Gal alpha 1->6D-Gal alpha 1->6D-Glucose + D-Fructose (R03635, EC 3.2.1.26). Catalysed by beta-fructofuranosidase: SAMSHR1132_18630.
sn-Glycerol 3-phosphate <=> Glycerone phosphate. sn-Glycerol 3-phosphate + NAD+ <=> Glycerone phosphate + NADH + H+ (R00842, EC 1.1.1.94). Catalysed by glycerol-3-phosphate dehydrogenase (NAD(P)+): SAMSHR1132_13130.
sn-Glycerol 3-phosphate <=> Glycerone phosphate. sn-Glycerol 3-phosphate + NADP+ <=> Glycerone phosphate + NADPH + H+ (R00844, EC 1.1.1.94). Catalysed by glycerol-3-phosphate dehydrogenase (NAD(P)+): SAMSHR1132_13130.
sn-Glycerol 3-phosphate <=> Glycerol. ATP + Glycerol <=> ADP + sn-Glycerol 3-phosphate (R00847, EC 2.7.1.30). Catalysed by glycerol kinase: SAMSHR1132_11420.
sn-Glycerol 3-phosphate <=> Glycerone phosphate. sn-Glycerol 3-phosphate + FAD <=> Glycerone phosphate + FADH2 (R00848, EC 1.1.5.3). Catalysed by glycerol-3-phosphate dehydrogenase: SAMSHR1132_11430.
sn-Glycerol 3-phosphate <=> 1-Acyl-sn-glycerol 3-phosphate. Acyl phosphate + sn-Glycerol 3-phosphate <=> 1-Acyl-sn-glycerol 3-phosphate + Orthophosphate (R12241, EC 2.3.1.275). Catalysed by acyl phosphate:glycerol-3-phosphate acyltransferase: SAMSHR1132_11970.
1,2-Diacyl-sn-glycerol <=> Phosphatidate. ATP + 1,2-Diacyl-sn-glycerol <=> ADP + Phosphatidate (R02240, EC 2.7.1.107). Catalysed by diacylglycerol kinase (ATP): SAMSHR1132_17430.
1,2-Diacyl-sn-glycerol <=> 3-D-Glucosyl-1,2-diacylglycerol. UDP-glucose + 1,2-Diacyl-sn-glycerol <=> UDP + 3-D-Glucosyl-1,2-diacylglycerol (R02689, EC 2.4.1.315). Catalysed by processive 1,2-diacylglycerol beta-glucosyltransferase: SAMSHR1132_08640.
3-D-Glucosyl-1,2-diacylglycerol <=> Diglucosyldiacylglycerol. 3-D-Glucosyl-1,2-diacylglycerol + UDP-glucose <=> Diglucosyldiacylglycerol + UDP (R04377, EC 2.4.1.315). Catalysed by processive 1,2-diacylglycerol beta-glucosyltransferase: SAMSHR1132_08640.
Diglucosyldiacylglycerol <=> Glycerophosphoglycoglycerolipid. Phosphatidylglycerol + Diglucosyldiacylglycerol <=> 1,2-Diacyl-sn-glycerol + Glycerophosphoglycoglycerolipid (R05081, EC 2.7.8.20). Catalysed by lipoteichoic acid synthase: SAMSHR1132_06640.
alpha-Kojibiosyldiacylglycerol <=> Glycerophosphoglycoglycerolipid. Phosphatidylglycerol + alpha-Kojibiosyldiacylglycerol <=> 1,2-Diacyl-sn-glycerol + Glycerophosphoglycoglycerolipid (R10849, EC 2.7.8.20). Catalysed by lipoteichoic acid synthase: SAMSHR1132_06640.
N-Acetyl-D-glucosamine 6-phosphate <=> D-Glucosamine 6-phosphate. N-Acetyl-D-glucosamine 6-phosphate + H2O <=> D-Glucosamine 6-phosphate + Acetate (R02059, EC 3.5.1.25). Catalysed by N-acetylglucosamine-6-phosphate deacetylase: SAMSHR1132_06460.
N-Acetyl-D-glucosamine 6-phosphate <=> N-Acetyl-D-mannosamine 6-phosphate (R02087, EC 5.1.3.9). Catalysed by N-acylglucosamine-6-phosphate 2-epimerase: SAMSHR1132_02920.
N-Acetyl-D-glucosamine 6-phosphate <=> N-Acetylmuramic acid 6-phosphate. (R)-Lactate + N-Acetyl-D-glucosamine 6-phosphate <=> N-Acetylmuramic acid 6-phosphate + H2O (R08555, EC 4.2.1.126). Catalysed by N-acetylmuramic acid 6-phosphate etherase: SAMSHR1132_01660.
CDP-diacylglycerol <=> Phosphatidylglycerophosphate. CDP-diacylglycerol + sn-Glycerol 3-phosphate <=> CMP + Phosphatidylglycerophosphate (R01801, EC 2.7.8.5). Catalysed by CDP-diacylglycerol---glycerol-3-phosphate 3-phosphatidyltransferase: SAMSHR1132_11260.
Cardiolipin <=> Phosphatidylglycerol. 2 Phosphatidylglycerol <=> Cardiolipin + Glycerol (R07390, EC 2.7.8.-). Catalysed by cardiolipin synthase A/B: SAMSHR1132_11630, SAMSHR1132_19120.
D-Glucose 6-phosphate <=> D-Glucose. ATP + D-Glucose <=> ADP + D-Glucose 6-phosphate (R00299, EC 2.7.1.2). Catalysed by glucokinase: SAMSHR1132_13880.
D-Glucose 6-phosphate <=> D-Fructose 6-phosphate (R00771, EC 5.3.1.9). Catalysed by glucose-6-phosphate isomerase: SAMSHR1132_08140.
D-Ornithine <=> 5-Amino-2-oxopentanoic acid. D-Ornithine + 2-Oxo acid <=> 5-Amino-2-oxopentanoic acid + D-Amino acid (R02459, EC 2.6.1.21). Catalysed by D-alanine transaminase: SAMSHR1132_16000.
Glutathione <=> Cys-Gly. Glutathione + H2O <=> Cys-Gly + L-Glutamate (R00494, EC 3.4.19.13). Catalysed by gamma-glutamyltranspeptidase / glutathione hydrolase: SAMSHR1132_01750.
Cys-Gly <=> Glycine + L-Cysteine. Cys-Gly + H2O <=> L-Cysteine + Glycine (R00899, EC 3.4.11.1). Catalysed by leucyl aminopeptidase: SAMSHR1132_07940.
Glutathione <=> (5-L-Glutamyl)-L-amino acid. Glutathione + L-Amino acid <=> Cys-Gly + (5-L-Glutamyl)-L-amino acid (R01262, EC 2.3.2.2). Catalysed by gamma-glutamyltranspeptidase / glutathione hydrolase: SAMSHR1132_01750.
R-S-Glutathione <=> R-S-Cysteinylglycine. R-S-Glutathione + H2O <=> R-S-Cysteinylglycine + L-Glutamate (R03916, EC 2.3.2.2). Catalysed by gamma-glutamyltranspeptidase / glutathione hydrolase: SAMSHR1132_01750.
R-S-Cysteinylglycine <=> S-Substituted L-cysteine. R-S-Cysteinylglycine + H2O <=> S-Substituted L-cysteine + Glycine (R04951, EC 3.4.11.1). Catalysed by leucyl aminopeptidase: SAMSHR1132_07940.
Glutathione disulfide <=> Glutathione. Hydrogen peroxide + 2 Glutathione <=> Glutathione disulfide + 2 H2O (R00274, EC 1.11.1.9). Catalysed by glutathione peroxidase: SAMSHR1132_11470, SAMSHR1132_24370.
Nitroalkane <=> Nitrite. Ethylnitronate + Oxygen + Reduced FMN <=> Acetaldehyde + Nitrite + FMN + H2O (R00025, EC 1.13.12.16). Catalysed by nitronate monooxygenase: SAMSHR1132_07730.
L-Asparagine <=> L-Aspartate. L-Asparagine + H2O <=> L-Aspartate + Ammonia (R00485, EC 3.5.1.1). Catalysed by L-asparaginase: SAMSHR1132_13170.
ITP <=> IMP. ITP + H2O <=> IMP + Diphosphate (R00720, EC 3.6.1.66). Catalysed by XTP/dITP diphosphohydrolase: SAMSHR1132_09970.
ITP <=> IDP. ATP + IDP <=> ADP + ITP (R00722, EC 2.7.4.6). Catalysed by nucleoside-diphosphate kinase: SAMSHR1132_13080.
Ethanol <=> Acetaldehyde. Ethanol + NAD+ <=> Acetaldehyde + NADH + H+ (R00754, EC 1.1.1.1). Catalysed by acetaldehyde dehydrogenase / alcohol dehydrogenase: SAMSHR1132_01220; alcohol dehydrogenase, propanol-preferring: SAMSHR1132_05480.
D-Sorbitol <=> D-Fructose. D-Sorbitol + NAD+ <=> D-Fructose + NADH + H+ (R00875, EC 1.1.1.14). Catalysed by L-iditol 2-dehydrogenase: SAMSHR1132_02160, SAMSHR1132_02180.
D-Ribose <=> D-Ribose 5-phosphate. ATP + D-Ribose <=> ADP + D-Ribose 5-phosphate (R01051, EC 2.7.1.15). Catalysed by ribokinase: SAMSHR1132_02350.
ADP-ribose <=> D-Ribose 5-phosphate. ADP-ribose + H2O <=> AMP + D-Ribose 5-phosphate (R01054, EC 3.6.1.13, 3.6.1.-). Catalysed by ADP-ribose diphosphatase: SAMSHR1132_13380.
Butanal <=> Butanoyl-CoA. Butanal + CoA + NAD+ <=> Butanoyl-CoA + NADH + H+ (R01172, EC 1.2.1.10). Catalysed by acetaldehyde dehydrogenase / alcohol dehydrogenase: SAMSHR1132_01220.
2-Oxosuccinamate <=> Oxaloacetate. 2-Oxosuccinamate + H2O <=> Oxaloacetate + Ammonia (R00348, EC 3.5.1.3). Catalysed by omega-amidase: SAMSHR1132_18560.
Acyl-[acyl-carrier protein] <=> trans-2,3-Dehydroacyl-[acyl-carrier protein]. Acyl-[acyl-carrier protein] + NADP+ <=> trans-2,3-Dehydroacyl-[acyl-carrier protein] + NADPH + H+ (R01404, EC 1.3.1.10). Catalysed by enoyl-[acyl-carrier protein] reductase I: SAMSHR1132_08580, fabI2.
Deoxycytidine <=> dCMP. ATP + Deoxycytidine <=> ADP + dCMP (R01666, EC 2.7.1.74). Catalysed by deoxyadenosine/deoxycytidine kinase: SAMSHR1132_05000.
(R)-S-Lactoylglutathione <=> (R)-Lactate. (R)-S-Lactoylglutathione + H2O <=> Glutathione + (R)-Lactate (R01736, EC 3.1.2.6). Catalysed by hydroxyacylglutathione hydrolase: SAMSHR1132_00460, SAMSHR1132_13860.
O-Acetyl-L-homoserine <=> L-Homoserine. Acetyl-CoA + L-Homoserine <=> CoA + O-Acetyl-L-homoserine (R01776, EC 2.3.1.31). Catalysed by homoserine O-acetyltransferase/O-succinyltransferase: SAMSHR1132_00120.
O-Acetyl-L-homoserine <=> L-Homocysteine. O-Acetyl-L-homoserine + Thiosulfate + Thioredoxin + H+ <=> L-Homocysteine + Sulfite + Thioredoxin disulfide + Acetate (R02026). Catalysed by cystathionine gamma-synthase: SAMSHR1132_03320.
Imidazole-4-acetaldehyde <=> Imidazole-4-acetate. Imidazole-4-acetaldehyde + NAD+ + H2O <=> Imidazole-4-acetate + NADH + H+ (R04065, EC 1.2.1.3). Catalysed by aldehyde dehydrogenase (NAD+): SAMSHR1132_01410, SAMSHR1132_19450.
D-Mannitol 1-phosphate <=> D-Fructose 6-phosphate. D-Mannitol 1-phosphate + NAD+ <=> D-Fructose 6-phosphate + NADH + H+ (R00758, EC 1.1.1.17). Catalysed by mannitol-1-phosphate 5-dehydrogenase: SAMSHR1132_19910.
Nicotinamide-beta-riboside <=> Nicotinamide. Nicotinamide-beta-riboside + Orthophosphate <=> Nicotinamide + alpha-D-Ribose 1-phosphate (R02294, EC 2.4.2.1). Catalysed by purine-nucleoside phosphorylase: SAMSHR1132_01120, SAMSHR1132_19610.
Nicotinamide D-ribonucleotide <=> NAD+. ATP + Nicotinamide D-ribonucleotide <=> Diphosphate + NAD+ (R00137, EC 2.7.7.18). Catalysed by nicotinate-nucleotide adenylyltransferase: SAMSHR1132_14330.
Deoxycytidine <=> Deoxyuridine. Deoxycytidine + H2O <=> Deoxyuridine + Ammonia (R02485, EC 3.5.4.5). Catalysed by cytidine deaminase: SAMSHR1132_14080.
Deoxyuridine <=> dUMP. ATP + Deoxyuridine <=> ADP + dUMP (R02099, EC 2.7.1.21). Catalysed by thymidine kinase: SAMSHR1132_19420.
Deoxyuridine <=> Uracil. Deoxyuridine + Orthophosphate <=> Uracil + 2-Deoxy-D-ribose 1-phosphate (R02484, EC 2.4.2.2, 2.4.2.1). Catalysed by pyrimidine-nucleoside phosphorylase: SAMSHR1132_19590; purine-nucleoside phosphorylase: SAMSHR1132_01120, SAMSHR1132_19610.
(R)-S-Lactoylglutathione <=> Methylglyoxal. (R)-S-Lactoylglutathione <=> Glutathione + Methylglyoxal (R02530, EC 4.4.1.5). Catalysed by lactoylglutathione lyase: SAMSHR1132_13480.
Mannitol <=> D-Mannitol 1-phosphate. Protein N(pi)-phospho-L-histidine + Mannitol <=> Protein histidine + D-Mannitol 1-phosphate (R02704, EC 2.7.1.197). Catalysed by mannitol PTS system EIIA component: SAMSHR1132_19900; mannitol PTS system EIICBA or EIICB component: SAMSHR1132_19880.
beta-D-Fructose 6-phosphate <=> alpha-D-Glucose 6-phosphate. alpha-D-Glucose 6-phosphate <=> beta-D-Fructose 6-phosphate (R02740, EC 5.3.1.9). Catalysed by glucose-6-phosphate isomerase: SAMSHR1132_08140.
2-Deoxy-D-ribose 1-phosphate <=> 2-Deoxy-D-ribose 5-phosphate (R02749, EC 5.4.2.7). Catalysed by phosphopentomutase: SAMSHR1132_01150.
2-Deoxy-D-ribose 5-phosphate <=> D-Glyceraldehyde 3-phosphate. 2-Deoxy-D-ribose 5-phosphate <=> D-Glyceraldehyde 3-phosphate + Acetaldehyde (R01066, EC 4.1.2.4). Catalysed by deoxyribose-phosphate aldolase: SAMSHR1132_01140, SAMSHR1132_19600.
2-Deoxy-D-ribose 5-phosphate <=> Deoxyribose. 2-Deoxy-D-ribose 5-phosphate + ADP <=> Deoxyribose + ATP (R02750, EC 2.7.1.15). Catalysed by ribokinase: SAMSHR1132_02350.
3-Oxoacyl-[acyl-carrier protein] <=> (3R)-3-Hydroxyacyl-[acyl-carrier protein]. (3R)-3-Hydroxyacyl-[acyl-carrier protein] + NADP+ <=> 3-Oxoacyl-[acyl-carrier protein] + NADPH + H+ (R02767, EC 1.1.1.100). Catalysed by 3-oxoacyl-[acyl-carrier protein] reductase: SAMSHR1132_10720, SAMSHR1132_11230.
(3R)-3-Hydroxyacyl-[acyl-carrier protein] <=> trans-2,3-Dehydroacyl-[acyl-carrier protein]. (3R)-3-Hydroxyacyl-[acyl-carrier protein] <=> trans-2,3-Dehydroacyl-[acyl-carrier protein] + H2O (R10208, EC 4.2.1.59). Catalysed by 3-hydroxyacyl-[acyl-carrier-protein] dehydratase: SAMSHR1132_19220.
UDP-N-acetylmuramoyl-L-alanine <=> UDP-N-acetylmuramoyl-L-alanyl-D-glutamate. ATP + UDP-N-acetylmuramoyl-L-alanine + D-Glutamate <=> ADP + Orthophosphate + UDP-N-acetylmuramoyl-L-alanyl-D-glutamate (R02783, EC 6.3.2.9). Catalysed by UDP-N-acetylmuramoylalanine--D-glutamate ligase: SAMSHR1132_10250.
UDP-N-acetylmuramoyl-L-alanyl-D-glutamate <=> UDP-N-acetylmuramoyl-L-alanyl-gamma-D-glutamyl-L-lysine. ATP + UDP-N-acetylmuramoyl-L-alanyl-D-glutamate + L-Lysine <=> ADP + Orthophosphate + UDP-N-acetylmuramoyl-L-alanyl-gamma-D-glutamyl-L-lysine (R02786, EC 6.3.2.7). Catalysed by UDP-N-acetylmuramoyl-L-alanyl-D-glutamate-L-lysine ligase: SAMSHR1132_08650.
UDP-N-acetylmuramoyl-L-alanyl-gamma-D-glutamyl-L-lysine <=> UDPMurNAc(oyl-L-Ala-D-gamma-Glu-L-Lys-D-Ala-D-Ala). ATP + UDP-N-acetylmuramoyl-L-alanyl-gamma-D-glutamyl-L-lysine + D-Alanyl-D-alanine <=> ADP + Orthophosphate + UDPMurNAc(oyl-L-Ala-D-gamma-Glu-L-Lys-D-Ala-D-Ala) (R04573, EC 6.3.2.10). Catalysed by UDP-N-acetylmuramoyl-tripeptide--D-alanyl-D-alanine ligase: SAMSHR1132_19060.
UDPMurNAc(oyl-L-Ala-D-gamma-Glu-L-Lys-D-Ala-D-Ala) <=> MurAc(oyl-L-Ala-D-gamma-Glu-L-Lys-D-Ala-D-Ala)-diphospho-undecaprenol. UDPMurNAc(oyl-L-Ala-D-gamma-Glu-L-Lys-D-Ala-D-Ala) + di-trans,poly-cis-Undecaprenyl phosphate <=> UMP + MurAc(oyl-L-Ala-D-gamma-Glu-L-Lys-D-Ala-D-Ala)-diphospho-undecaprenol (R05629, EC 2.7.8.13). Catalysed by phospho-N-acetylmuramoyl-pentapeptide-transferase: SAMSHR1132_10240.
MurAc(oyl-L-Ala-D-gamma-Glu-L-Lys-D-Ala-D-Ala)-diphospho-undecaprenol <=> Undecaprenyl-diphospho-N-acetylmuramoyl-(N-acetylglucosamine)-L-alanyl-gamma-D-glutamyl-L-lysyl-D-alanyl-D-alanine. MurAc(oyl-L-Ala-D-gamma-Glu-L-Lys-D-Ala-D-Ala)-diphospho-undecaprenol + UDP-N-acetyl-alpha-D-glucosamine <=> Undecaprenyl-diphospho-N-acetylmuramoyl-(N-acetylglucosamine)-L-alanyl-gamma-D-glutamyl-L-lysyl-D-alanyl-D-alanine + UDP (R05662, EC 2.4.1.227). Catalysed by UDP-N-acetylglucosamine--N-acetylmuramyl-(pentapeptide) pyrophosphoryl-undecaprenol N-acetylglucosamine transferase: SAMSHR1132_12580.
Undecaprenyl-diphospho-N-acetylmuramoyl-(N-acetylglucosamine)-L-alanyl-gamma-D-glutamyl-L-lysyl-D-alanyl-D-alanine <=> Undecaprenyl-diphospho-N-acetylmuramoyl-(N-acetylglucosamine)-L-alanyl-D-isoglutaminyl-L-lysyl-D-alanyl-D-alanine. ATP + Undecaprenyl-diphospho-N-acetylmuramoyl-(N-acetylglucosamine)-L-alanyl-gamma-D-glutamyl-L-lysyl-D-alanyl-D-alanine + Ammonia <=> ADP + Orthophosphate + Undecaprenyl-diphospho-N-acetylmuramoyl-(N-acetylglucosamine)-L-alanyl-D-isoglutaminyl-L-lysyl-D-alanyl-D-alanine (R05030, EC 6.3.5.13). Catalysed by lipid II isoglutaminyl synthase (glutamine-hydrolysing): SAMSHR1132_17350; lipid II isoglutaminyl synthase (glutamine-hydrolysing): SAMSHR1132_17360.
Undecaprenyl-diphospho-N-acetylmuramoyl-(N-acetylglucosamine)-L-alanyl-D-isoglutaminyl-L-lysyl-D-alanyl-D-alanine <=> Undecaprenyl-diphospho-N-acetylmuramoyl-(N-acetylglucosamine)-L-alanyl-D-isoglutaminyl-L-lysyl-(glycyl)-D-alanyl-D-alanine. Glycyl-tRNA(Gly) + Undecaprenyl-diphospho-N-acetylmuramoyl-(N-acetylglucosamine)-L-alanyl-D-isoglutaminyl-L-lysyl-D-alanyl-D-alanine <=> tRNA(Gly) + Undecaprenyl-diphospho-N-acetylmuramoyl-(N-acetylglucosamine)-L-alanyl-D-isoglutaminyl-L-lysyl-(glycyl)-D-alanyl-D-alanine (R08776, EC 2.3.2.16). Catalysed by peptidoglycan pentaglycine glycine transferase (the first glycine): SAMSHR1132_20870.
Undecaprenyl-diphospho-N-acetylmuramoyl-(N-acetylglucosamine)-L-alanyl-D-isoglutaminyl-L-lysyl-(glycyl)-D-alanyl-D-alanine <=> Undecaprenyl-diphospho-N-acetylmuramoyl-(N-acetylglucosamine)-L-alanyl-D-isoglutaminyl-L-lysyl-(glycyl)3-D-alanyl-D-alanine. 2 Glycyl-tRNA(Gly) + Undecaprenyl-diphospho-N-acetylmuramoyl-(N-acetylglucosamine)-L-alanyl-D-isoglutaminyl-L-lysyl-(glycyl)-D-alanyl-D-alanine <=> 2 tRNA(Gly) + Undecaprenyl-diphospho-N-acetylmuramoyl-(N-acetylglucosamine)-L-alanyl-D-isoglutaminyl-L-lysyl-(glycyl)3-D-alanyl-D-alanine (R08777, EC 2.3.2.17). Catalysed by peptidoglycan pentaglycine glycine transferase (the second and third glycine): SAMSHR1132_12170.
Undecaprenyl-diphospho-N-acetylmuramoyl-(N-acetylglucosamine)-L-alanyl-D-isoglutaminyl-L-lysyl-(glycyl)3-D-alanyl-D-alanine <=> Undecaprenyl-diphospho-N-acetylmuramoyl-(N-acetylglucosamine)-L-alanyl-D-isoglutaminyl-L-lysyl-(glycyl)5-D-alanyl-D-alanine. 2 Glycyl-tRNA(Gly) + Undecaprenyl-diphospho-N-acetylmuramoyl-(N-acetylglucosamine)-L-alanyl-D-isoglutaminyl-L-lysyl-(glycyl)3-D-alanyl-D-alanine <=> 2 tRNA(Gly) + Undecaprenyl-diphospho-N-acetylmuramoyl-(N-acetylglucosamine)-L-alanyl-D-isoglutaminyl-L-lysyl-(glycyl)5-D-alanyl-D-alanine (R08778, EC 2.3.2.18). Catalysed by peptidoglycan pentaglycine glycine transferase (the fourth and fifth glycine): SAMSHR1132_12180.
XTP <=> Xanthosine 5'-phosphate. XTP + H2O <=> Xanthosine 5'-phosphate + Diphosphate (R02720, EC 3.6.1.66). Catalysed by XTP/dITP diphosphohydrolase: SAMSHR1132_09970.
Pantetheine <=> Pantetheine 4'-phosphate. ATP + Pantetheine <=> ADP + Pantetheine 4'-phosphate (R02971, EC 2.7.1.33). Catalysed by type II pantothenate kinase: SAMSHR1132_19530.
3-Mercaptolactate <=> Mercaptopyruvate. 3-Mercaptolactate + NAD+ <=> Mercaptopyruvate + NADH + H+ (R03104, EC 1.1.1.27). Catalysed by L-lactate dehydrogenase: SAMSHR1132_02090, SAMSHR1132_24170.
UDP-N-acetylmuramoyl-L-alanine <=> UDP-N-acetylmuramate. ATP + UDP-N-acetylmuramate + L-Alanine <=> ADP + Orthophosphate + UDP-N-acetylmuramoyl-L-alanine (R03193, EC 6.3.2.8). Catalysed by UDP-N-acetylmuramate--alanine ligase: SAMSHR1132_15900.
O-Acetyl-L-homoserine <=> L-Cystathionine. O-Acetyl-L-homoserine + L-Cysteine <=> L-Cystathionine + Acetate (R03217, EC 2.5.1.48). Catalysed by cystathionine gamma-synthase: SAMSHR1132_03320.
4-Trimethylammoniobutanal <=> 4-Trimethylammoniobutanoate. 4-Trimethylammoniobutanal + NAD+ + H2O <=> 4-Trimethylammoniobutanoate + NADH + H+ (R03283, EC 1.2.1.3). Catalysed by aldehyde dehydrogenase (NAD+): SAMSHR1132_01410, SAMSHR1132_19450.
2',3'-Cyclic AMP <=> 3'-AMP. 2',3'-Cyclic AMP + H2O <=> 3'-AMP (R03537, EC 3.1.4.16). Catalysed by 2',3'-cyclic-nucleotide 2'-phosphodiesterase / 3'-nucleotidase: SAMSHR1132_01210; 2',3'-cyclic-nucleotide 2'-phosphodiesterase: SAMSHR1132_11310.
3'-AMP <=> Adenosine. 3'-AMP + H2O <=> Adenosine + Orthophosphate (R01562, EC 3.1.3.6). Catalysed by 2',3'-cyclic-nucleotide 2'-phosphodiesterase / 3'-nucleotidase: SAMSHR1132_01210.
2',3'-Cyclic UMP <=> 3'-UMP. 2',3'-Cyclic UMP + H2O <=> 3'-UMP (R03538, EC 3.1.4.16). Catalysed by 2',3'-cyclic-nucleotide 2'-phosphodiesterase / 3'-nucleotidase: SAMSHR1132_01210; 2',3'-cyclic-nucleotide 2'-phosphodiesterase: SAMSHR1132_11310.
3'-UMP <=> Uridine. 3'-UMP + H2O <=> Uridine + Orthophosphate (R01877, EC 3.1.3.6). Catalysed by 2',3'-cyclic-nucleotide 2'-phosphodiesterase / 3'-nucleotidase: SAMSHR1132_01210.
Carbamate <=> Carbamoyl phosphate. ATP + Carbamate <=> ADP + Carbamoyl phosphate (R01395, EC 2.7.2.2, 6.3.5.5). Catalysed by carbamate kinase: SAMSHR1132_10110, SAMSHR1132_24560; carbamoyl-phosphate synthase large subunit: SAMSHR1132_10440; carbamoyl-phosphate synthase small subunit: SAMSHR1132_10430.
L-Selenocysteine <=> L-Alanine + Hydrogen selenide. L-Selenocysteine + Reduced acceptor <=> Hydrogen selenide + L-Alanine + Acceptor (R03599, EC 4.4.1.16). Catalysed by cysteine desulfurase / selenocysteine lyase: SAMSHR1132_07680.
Glutaminyl-tRNA <=> L-Glutamyl-tRNA(Gln). Glutaminyl-tRNA + L-Glutamate + Orthophosphate + ADP <=> L-Glutamyl-tRNA(Gln) + L-Glutamine + ATP + H2O (R03905, EC 6.3.5.7). Catalysed by aspartyl-tRNA(Asn)/glutamyl-tRNA(Gln) amidotransferase subunit A: SAMSHR1132_17450; aspartyl-tRNA(Asn)/glutamyl-tRNA(Gln) amidotransferase subunit B: SAMSHR1132_17440; aspartyl-tRNA(Asn)/glutamyl-tRNA(Gln) amidotransferase subunit C: SAMSHR1132_17460.
L-Glutamyl-tRNA(Gln) <=> L-Glutamate. ATP + L-Glutamate + tRNA(Gln) <=> AMP + Diphosphate + L-Glutamyl-tRNA(Gln) (R03651, EC 6.1.1.24). Catalysed by nondiscriminating glutamyl-tRNA synthetase: SAMSHR1132_04720.
2',3'-Cyclic CMP <=> 3'-CMP. 2',3'-Cyclic CMP + H2O <=> 3'-CMP (R03929, EC 3.1.4.16). Catalysed by 2',3'-cyclic-nucleotide 2'-phosphodiesterase / 3'-nucleotidase: SAMSHR1132_01210; 2',3'-cyclic-nucleotide 2'-phosphodiesterase: SAMSHR1132_11310.
3'-CMP <=> Cytidine. 3'-CMP + H2O <=> Cytidine + Orthophosphate (R02370, EC 3.1.3.6). Catalysed by 2',3'-cyclic-nucleotide 2'-phosphodiesterase / 3'-nucleotidase: SAMSHR1132_01210.
O-1-Alk-1-enyl-2-acyl-sn-glycero-3-phosphoethanolamine <=> 1-Alkenyl-2-acylglycerol. O-1-Alk-1-enyl-2-acyl-sn-glycero-3-phosphoethanolamine + H2O <=> 1-Alkenyl-2-acylglycerol + Ethanolamine phosphate (R07381, EC 3.1.4.3). Catalysed by phospholipase C: SAMSHR1132_17840.
5-Hydroxyindoleacetaldehyde <=> 5-Hydroxyindoleacetate. 5-Hydroxyindoleacetaldehyde + NAD+ + H2O <=> 5-Hydroxyindoleacetate + H+ + NADH (R04903, EC 1.2.1.3). Catalysed by aldehyde dehydrogenase (NAD+): SAMSHR1132_01410, SAMSHR1132_19450.
L-Selenocysteine <=> L-Selenocystathionine. O-Phosphorylhomoserine + L-Selenocysteine <=> L-Selenocystathionine + Orthophosphate (R04944, EC 2.5.1.48). Catalysed by cystathionine gamma-synthase: SAMSHR1132_03320.
L-Selenocystathionine <=> Selenohomocysteine. L-Selenocystathionine + H2O <=> Selenohomocysteine + Ammonia + Pyruvate (R04941, EC 4.4.1.13). Catalysed by cysteine-S-conjugate beta-lyase: SAMSHR1132_03310.
Selenohomocysteine <=> L-Selenomethionine. Selenohomocysteine + 5-Methyltetrahydropteroyltri-L-glutamate <=> L-Selenomethionine + Tetrahydropteroyltri-L-glutamate (R09365, EC 2.1.1.13, 2.1.1.14). Catalysed by 5-methyltetrahydropteroyltriglutamate--homocysteine methyltransferase: SAMSHR1132_03290; methionine synthase / methylenetetrahydrofolate reductase (NADH): SAMSHR1132_03300.
L-Selenomethionine <=> Selenomethionyl-tRNA(Met). ATP + L-Selenomethionine + tRNA(Met) <=> AMP + Diphosphate + Selenomethionyl-tRNA(Met) (R04773, EC 6.1.1.10). Catalysed by methionyl-tRNA synthetase: SAMSHR1132_04340.
L-Selenocysteine <=> L-Selenocystathionine. O-Succinyl-L-homoserine + L-Selenocysteine <=> L-Selenocystathionine + Succinate (R04946, EC 2.5.1.48). Catalysed by cystathionine gamma-synthase: SAMSHR1132_03320.
2',3'-Cyclic GMP <=> Guanosine 3'-phosphate. 2',3'-Cyclic GMP + H2O <=> Guanosine 3'-phosphate (R05135, EC 3.1.4.16). Catalysed by 2',3'-cyclic-nucleotide 2'-phosphodiesterase / 3'-nucleotidase: SAMSHR1132_01210; 2',3'-cyclic-nucleotide 2'-phosphodiesterase: SAMSHR1132_11310.
Guanosine 3'-phosphate <=> Guanosine. Guanosine 3'-phosphate + H2O <=> Guanosine + Orthophosphate (R02148, EC 3.1.3.6). Catalysed by 2',3'-cyclic-nucleotide 2'-phosphodiesterase / 3'-nucleotidase: SAMSHR1132_01210.
trans-3-Chloroacrylic acid <=> trans-3-Chloroallyl aldehyde. trans-3-Chloroallyl aldehyde + H2O <=> trans-3-Chloroacrylic acid + 2 H+ (R05237, EC 1.2.1.3). Catalysed by aldehyde dehydrogenase (NAD+): SAMSHR1132_01410, SAMSHR1132_19450.
trans-3-Chloroallyl aldehyde <=> trans-3-Chloro-2-propene-1-ol. trans-3-Chloro-2-propene-1-ol + NAD+ <=> trans-3-Chloroallyl aldehyde + NADH + H+ (R05233, EC 1.1.1.1). Catalysed by acetaldehyde dehydrogenase / alcohol dehydrogenase: SAMSHR1132_01220; alcohol dehydrogenase, propanol-preferring: SAMSHR1132_05480.
cis-3-Chloroacrylic acid <=> cis-3-Chloroallyl aldehyde. cis-3-Chloroallyl aldehyde + H2O <=> cis-3-Chloroacrylic acid + 2 H+ (R05238, EC 1.2.1.3). Catalysed by aldehyde dehydrogenase (NAD+): SAMSHR1132_01410, SAMSHR1132_19450.
cis-3-Chloroallyl aldehyde <=> cis-3-Chloro-2-propene-1-ol. cis-3-Chloro-2-propene-1-ol + NAD+ <=> cis-3-Chloroallyl aldehyde + NADH + H+ (R05234, EC 1.1.1.1). Catalysed by acetaldehyde dehydrogenase / alcohol dehydrogenase: SAMSHR1132_01220; alcohol dehydrogenase, propanol-preferring: SAMSHR1132_05480.
Chloroacetic acid <=> Chloroacetaldehyde. Chloroacetaldehyde + NAD+ + H2O <=> Chloroacetic acid + NADH + H+ (R05286, EC 1.2.1.3). Catalysed by aldehyde dehydrogenase (NAD+): SAMSHR1132_01410, SAMSHR1132_19450.
4-Chlorocatechol <=> 5-Chloro-2-hydroxymuconic semialdehyde. 4-Chlorocatechol + Oxygen <=> 5-Chloro-2-hydroxymuconic semialdehyde (R05406, EC 1.13.11.2). Catalysed by catechol 2,3-dioxygenase: SAMSHR1132_10360, SAMSHR1132_23430.
L-Allothreonine <=> Glycine. L-Allothreonine <=> Glycine + Acetaldehyde (R06171, EC 4.1.2.48). Catalysed by threonine aldolase: SAMSHR1132_11610.
(R)-Lipoate <=> Lipoyl-AMP. ATP + (R)-Lipoate <=> Diphosphate + Lipoyl-AMP (R07770, EC 6.3.1.20). Catalysed by lipoate---protein ligase: SAMSHR1132_03010, SAMSHR1132_08740.
(S)-2-Aminobutanoate <=> 2-Oxobutanoate. (S)-2-Aminobutanoate + 2-Oxoglutarate <=> 2-Oxobutanoate + L-Glutamate (R10991, EC 2.6.1.42). Catalysed by branched-chain amino acid aminotransferase: SAMSHR1132_04980.
(R)-Lipoate <=> Enzyme N6-(lipoyl)lysine. ATP + (R)-Lipoate + [Lipoyl-carrier protein]-L-lysine <=> Protein N6-(lipoyl)lysine + AMP + Diphosphate (R11143, EC 6.3.1.20). Catalysed by lipoate---protein ligase: SAMSHR1132_03010, SAMSHR1132_08740.
Acyl-[acyl-carrier protein] <=> Acyl phosphate. Acyl-[acyl-carrier protein] + Orthophosphate <=> Acyl phosphate + Acyl-carrier protein (R12240, EC 2.3.1.274). Catalysed by phosphate acyltransferase: SAMSHR1132_10700.
(R)-Lipoate <=> Lipoylprotein. ATP + (R)-Lipoate + Glycine cleavage system H <=> Lipoylprotein + AMP + Diphosphate (R12433, EC 6.3.1.20). Catalysed by lipoate---protein ligase: SAMSHR1132_03010, SAMSHR1132_08740.
Dihydrolipoate <=> Dihydrolipoyl-AMP. ATP + Dihydrolipoate <=> Dihydrolipoyl-AMP + Diphosphate (R12434). Catalysed by lipoate---protein ligase: SAMSHR1132_03010, SAMSHR1132_08740.
Acyl-[acyl-carrier protein] + Malonyl-[acyl-carrier protein] <=> 3-Oxoacyl-[acyl-carrier protein] + CO2 + Acyl-carrier protein (R02768, EC 2.3.1.179). Catalysed by 3-oxoacyl-[acyl-carrier-protein] synthase II: SAMSHR1132_08320.

Other genes on the map:
SAMSHR1132_19320: ATP synthase subunit a [K02108]
SAMSHR1132_19300: ATP synthase subunit B [K02109]
SAMSHR1132_19310: ATP synthase subunit c [K02110]
SAMSHR1132_19280: ATP synthase alpha chain [K02111; EC 7.1.2.2, 7.2.2.1]
SAMSHR1132_19260: ATP synthase beta chain [K02112; EC 7.1.2.2, 7.2.2.1]
SAMSHR1132_19290: ATP synthase subunit delta [K02113]
SAMSHR1132_19250: ATP synthase epsilon chain [K02114]
SAMSHR1132_19270: ATP synthase gamma chain [K02115]
SAMSHR1132_00320: penicillin-binding protein 2 prime [K02545; EC 3.4.16.4]
SAMSHR1132_05130: Glucosamine-6-phosphate deaminase [K02564; EC 3.5.99.6]
SAMSHR1132_07900: putative pyridine nucleotide-disulphide oxidoreductase [K03885; EC 1.6.5.9]
SAMSHR1132_07930: NADH dehydrogenase-like protein [K03885; EC 1.6.5.9]
SAMSHR1132_17190: Monofunctional glycosyltransferase [K04478; EC 2.4.99.28]
SAMSHR1132_12900: penicillin-binding protein 2 [K05366; EC 2.4.99.28, 3.4.16.4]
SAMSHR1132_05880: penicillin-binding protein 4 [K07258; EC 3.4.16.4]
SAMSHR1132_23810: putative aminotransferase [K08969; EC 2.6.1.117]
SAMSHR1132_15800: putative transglycosylase [K12551; EC 2.4.99.28]
SAMSHR1132_10230: penicillin-binding protein 1 [K12552; EC 3.4.-.-]
SAMSHR1132_13920: penicillin-binding protein PBP2B [K12553; EC 3.4.-.-]
SAMSHR1132_06520: putative membrane protein [K16937; EC 1.8.5.2]
SAMSHR1132_17650: putative aldehyde dehydrogenase [K25072; EC 1.2.99.10, 1.2.99.-]

Name of this pathway: Metabolic pathways - Staphylococcus argenteus
KEGG pathway suh01100

Modules complete in this genome:
Valine/isoleucine biosynthesis, pyruvate => valine / 2-oxobutanoate => isoleucine (M00019)
Cysteine biosynthesis, serine => cysteine (M00021)
Shikimate pathway, phosphoenolpyruvate + erythrose-4P => chorismate (M00022)
Tryptophan biosynthesis, chorismate => tryptophan (M00023)
Riboflavin biosynthesis, plants and bacteria, GTP => riboflavin/FMN/FAD (M00125)
Tetrahydrofolate biosynthesis, GTP => THF (M00126)
C10-C20 isoprenoid biosynthesis, bacteria (M00364)
De novo purine biosynthesis, PRPP + glutamine => IMP (M00048)
Adenine ribonucleotide biosynthesis, IMP => ADP,ATP (M00049)
Guanine ribonucleotide biosynthesis, IMP => GDP,GTP (M00050)
Pyrimidine ribonucleotide biosynthesis, UMP => UDP/UTP,CDP/CTP (M00052)
Deoxyribonucleotide biosynthesis, ADP/GDP/CDP/UDP => dATP/dGTP/dCTP/dUTP (M00053)
beta-Oxidation, acyl-CoA synthesis (M00086)
C1-unit interconversion, prokaryotes (M00140)
Formaldehyde assimilation, ribulose monophosphate pathway (M00345)
Histidine degradation, histidine => N-formiminoglutamate => glutamate (M00045)
Citrate cycle, first carbon oxidation, oxaloacetate => 2-oxoglutarate (M00010)
Citrate cycle, second carbon oxidation, 2-oxoglutarate => oxaloacetate (M00011)
Glycolysis, core module involving three-carbon compounds (M00002)
Gluconeogenesis, oxaloacetate => fructose-6P (M00003)
Pentose phosphate pathway (Pentose phosphate cycle) (M00004)
PRPP biosynthesis, ribose-5P => PRPP (M00005)
Pentose phosphate pathway, oxidative phase, glucose-6P => ribulose-5P (M00006)
Glycolysis (Embden-Meyerhof pathway), glucose => pyruvate (M00001)
Menaquinone biosynthesis, chorismate (+ polyprenyl-PP) => menaquinol (M00116)
Pantothenate biosynthesis, valine/L-aspartate => pantothenate (M00119)
Pentose phosphate pathway, non-oxidative phase, fructose-6P => ribose-5P (M00007)
Citrate cycle (TCA cycle, Krebs cycle) (M00009)
Methionine biosynthesis, aspartate => homoserine => methionine (M00017)
Threonine biosynthesis, aspartate => homoserine => threonine (M00018)
Coenzyme A biosynthesis, pantothenate => CoA (M00120)
Biotin biosynthesis, pimeloyl-ACP/CoA => biotin (M00123)
UDP-Glc biosynthesis, Glc => UDP-Glc (M00549)
Betaine biosynthesis, choline => betaine (M00555)
Glycine cleavage system (M00621)
Cytochrome aa3-600 menaquinol oxidase (M00416)
Isoleucine biosynthesis, threonine => 2-oxobutanoate => isoleucine (M00570)
F-type ATPase, prokaryotes and chloroplasts (M00157)
Biotin biosynthesis, BioW pathway, pimelate => pimeloyl-CoA => biotin (M00577)
Phosphate acetyltransferase-acetate kinase pathway, acetyl-CoA => acetate (M00579)
Pentose phosphate pathway, archaea, fructose-6P => ribose-5P (M00580)
Leucine biosynthesis, 2-oxoisovalerate => 2-oxoisocaproate (M00432)
Fatty acid biosynthesis, initiation (M00082)
Fatty acid biosynthesis, elongation (M00083)
Pyruvate oxidation, pyruvate => acetyl-CoA (M00307)
Arginine biosynthesis, ornithine => arginine (M00844)
Staphyloferrin B biosynthesis, L-serine => staphyloferrin B (M00875)
Staphyloferrin A biosynthesis, L-ornithine => staphyloferrin A (M00876)
Lipoic acid biosynthesis, animals and bacteria, octanoyl-ACP => dihydrolipoyl-H => dihydrolipoyl-E2 (M00883)
Molybdenum cofactor biosynthesis, GTP => molybdenum cofactor (M00880)
Pyrimidine deoxyribonucleotide biosynthesis, UDP => dTTP (M00938)
UDP-L-FucNAc biosynthesis, UDP-GlcNAc => UDP-L-FucNAc (M00923)
Staphylopine biosynthesis, L-histidine => staphylopine (M00949)
Proline degradation, proline => glutamate (M00970)
Proline metabolism (M00972)
Heme biosynthesis, bacteria, glutamyl-tRNA => coproporphyrin III => heme (M00926)
UDP-GlcNAc biosynthesis, prokaryotes, Fru-6P => UDP-GlcNAc (M00909)
Pyridoxal phosphate biosynthesis, R5P + glyceraldehyde-3P + glutamine => pyridoxal-P (M00916)
Thiamine salvage pathway, HMP/HET => TMP (M00899)
UDP-MurNAc biosynthesis, Fru-6P => UDP-MurNAc (M00995)
PreQ1 biosynthesis, GTP => 7-Aminomethyl-7-deazaguanine (M00988)
UDP-ManNAcA biosynthesis, UDP-GlcNAc => UDP-ManNAcA (M01014)
